One subsystem of Path2Models BMID000000140749, a genome-scale metabolic model of Lachancea thermotolerans (strain ATCC 56472 / CBS 6340 / NRRL Y-8284): 2 reactions and 2 genes.
The model assigns no subsystems; reactions are grouped by the KEGG pathway of their KEGG reaction, so a group may be only a fragment of its pathway. Arrows are two-way because the pipeline did not curate directions.

reaction | equation | compartment | EC | gene rule | PMID
Phenylacetaldehyde:NAD+ oxidoreductase | H2O + phenylacetaldehyde + NAD(+) <-> 2 H(+) + NADH(2-) + phenylacetate | intracellular | 1.2.1.39, 1.2.1.5 | KLTH0F09680g | -
2-phenylacetamide amidohydrolase | H(+) + H2O + 2-phenylacetamide <-> H(+) + NH4(+) + phenylacetate | intracellular | 3.5.1.4 | AMD2 | -

Genes: KLTH0F09680g, AMD2

Subsystem: Styrene degradation